Pathway: 2-Oxocarboxylic acid metabolism - Pseudomonas sp. 31-12
KEGG pathway pssz01210
Organism: Pseudomonas sp. 31-12 (Prokaryotes > Bacteria > other Gammaproteobacteria > Pseudomonas)
The steps and any description are KEGG's general ones. This genome's genes are matched to them by orthology.
Only part of this genome's gene assignments is listed here.
Class: Pathway map

Citrate cycle, first carbon oxidation, oxaloacetate => 2-oxoglutarate (module M00010, complete in this genome):
(1) Oxaloacetate + Acetyl-CoA => Citrate. Citrate + CoA <=> Acetyl-CoA + H2O + Oxaloacetate (R00351, EC 2.3.3.5). Catalysed by 2-methylcitrate synthase: DJ564_10345.
(2) Citrate => Isocitrate. Citrate <=> cis-Aconitate + H2O (R01325, EC 4.2.1.3). Catalysed by aconitate hydratase 2 / 2-methylisocitrate dehydratase: acnB (DJ564_14275). Then: Isocitrate <=> cis-Aconitate + H2O (R01900, EC 4.2.1.3). Catalysed by aconitate hydratase 2 / 2-methylisocitrate dehydratase: acnB. Alternatively: Citrate <=> Isocitrate (R01324, EC 4.2.1.3). Catalysed by aconitate hydratase 2 / 2-methylisocitrate dehydratase: acnB.
(3) Isocitrate => 2-Oxoglutarate. Reaction R01899 then R00268 or R00267 or R00709.

Further reactions:
  L-Glutamate => N-Acetyl-L-glutamate. Acetyl-CoA + L-Glutamate <=> CoA + N-Acetyl-L-glutamate (R00259, EC 2.3.1.1). Catalysed by amino-acid N-acetyltransferase: argA (DJ564_31190).
  N-Acetyl-L-glutamate => N-Acetyl-L-glutamate 5-phosphate. ATP + N-Acetyl-L-glutamate <=> ADP + N-Acetyl-L-glutamate 5-phosphate (R02649, EC 2.7.2.8). Catalysed by acetylglutamate kinase: argB (DJ564_00125).
  (R)-2-Methylmalate => 2-Methylmaleate. (R)-2-Methylmalate <=> 2-Methylmaleate + H2O (R03896, EC 4.2.1.35). Catalysed by 3-isopropylmalate/(R)-2-methylmalate dehydratase small subunit: leuD (DJ564_21775).
  2-Methylmaleate => D-erythro-3-Methylmalate. 2-Methylmaleate + H2O <=> D-erythro-3-Methylmalate (R03898, EC 4.2.1.35). Catalysed by 3-isopropylmalate/(R)-2-methylmalate dehydratase small subunit: leuD.
  D-erythro-3-Methylmalate => 2-Oxobutanoate. 2-Oxobutanoate + CO2 + NADH + H+ <=> D-erythro-3-Methylmalate + NAD+ (R00994, EC 1.1.1.85). Catalysed by 3-isopropylmalate dehydrogenase: leuB (DJ564_21765).
  alpha-Isopropylmalate => 2-Isopropylmaleate. alpha-Isopropylmalate <=> 2-Isopropylmaleate + H2O (R03968, EC 4.2.1.33). Catalysed by 3-isopropylmalate/(R)-2-methylmalate dehydratase small subunit: leuD.
  2-Isopropylmaleate => (2R,3S)-3-Isopropylmalate. (2R,3S)-3-Isopropylmalate <=> 2-Isopropylmaleate + H2O (R04001, EC 4.2.1.33). Catalysed by 3-isopropylmalate/(R)-2-methylmalate dehydratase small subunit: leuD.
  (2R,3S)-3-Isopropylmalate => (2S)-2-Isopropyl-3-oxosuccinate. (2R,3S)-3-Isopropylmalate + NAD+ <=> (2S)-2-Isopropyl-3-oxosuccinate + NADH + H+ (R04426, EC 1.1.1.85). Catalysed by 3-isopropylmalate dehydrogenase: leuB.
  4-Phospho-L-aspartate => L-Aspartate 4-semialdehyde. L-Aspartate 4-semialdehyde + Orthophosphate + NADP+ <=> 4-Phospho-L-aspartate + NADPH + H+ (R02291, EC 1.2.1.11). Catalysed by aspartate-semialdehyde dehydrogenase: asd (DJ564_21760).
  2-Oxoglutarate <=> L-Glutamate. L-Alanine + 2-Oxoglutarate <=> Pyruvate + L-Glutamate (R00258, EC 2.6.1.2). Catalysed by alanine-synthesizing transaminase: DJ564_23015.
  2-Oxoglutarate => Succinyl-CoA. 2-Oxoglutarate + CoA + NAD+ <=> Succinyl-CoA + CO2 + NADH + H+ (R08549, EC 1.2.1.105). Catalysed by dihydrolipoyl dehydrogenase: lpdA (DJ564_00750), lpdA (DJ564_09575), lpdA (DJ564_13950).
  2-Oxoadipate => Glutaryl-CoA. 2-Oxoadipate + CoA + NAD+ <=> Glutaryl-CoA + CO2 + NADH + H+ (R01933, EC 1.2.1.-). Catalysed by dihydrolipoyl dehydrogenase: lpdA.
  Pyruvate => Acetyl-CoA. Pyruvate + CoA + NAD+ <=> Acetyl-CoA + CO2 + NADH + H+ (R00209, EC 1.2.1.104). Catalysed by pyruvate dehydrogenase E1 component: aceE (DJ564_03350); dihydrolipoyl dehydrogenase: lpdA.
  3-Methyl-2-oxobutanoic acid => 2-Methylpropanoyl-CoA. 3-Methyl-2-oxobutanoic acid + CoA + NAD+ <=> 2-Methylpropanoyl-CoA + CO2 + NADH + H+ (R01210, EC 1.2.1.25). Catalysed by dihydrolipoyl dehydrogenase: lpdA.
  (S)-3-Methyl-2-oxopentanoic acid => (S)-2-Methylbutanoyl-CoA. (S)-3-Methyl-2-oxopentanoic acid + CoA + NAD+ <=> (S)-2-Methylbutanoyl-CoA + CO2 + NADH + H+ (R03171, EC 1.2.1.25). Catalysed by dihydrolipoyl dehydrogenase: lpdA.
  alpha-Isopropylmalate => (2R,3S)-3-Isopropylmalate. (2R,3S)-3-Isopropylmalate <=> alpha-Isopropylmalate (R10170, EC 4.2.1.33). Catalysed by 3-isopropylmalate/(R)-2-methylmalate dehydratase small subunit: leuD.
  (2R,3S)-3-Isopropylmalate => 4-Methyl-2-oxopentanoate. (2R,3S)-3-Isopropylmalate + NAD+ <=> 4-Methyl-2-oxopentanoate + CO2 + NADH + H+ (R10052, EC 1.1.1.85). Catalysed by 3-isopropylmalate dehydrogenase: leuB.
  4-Methyl-2-oxopentanoate => 3-Methylbutanoyl-CoA. 4-Methyl-2-oxopentanoate + CoA + NAD+ <=> 3-Methylbutanoyl-CoA + CO2 + NADH + H+ (R01651, EC 1.2.1.25). Catalysed by dihydrolipoyl dehydrogenase: lpdA.

Modules complete in this genome:
  Citrate cycle, first carbon oxidation, oxaloacetate => 2-oxoglutarate (M00010)
  Citrate cycle, second carbon oxidation, 2-oxoglutarate => oxaloacetate (M00011)
